Vitamin B2 metabolism in Bifidobacterium longum subsp. infantis
Subsystem of Bifidobacterium longum infantis ATCC 15697 (SysBioengLab/iLR578), a genome-scale metabolic model of Bifidobacterium longum subsp. infantis. It holds 9 reactions and 7 genes.

- D-ribulose 5-phosphate(2-) → 3,4-dihydroxy-2-butanone 4-phosphate + Formate + H+ in the cytosol. 3,4-Dihydroxy-2-butanone-4-phosphate synthase (EC 4.1.99.12), encoded by Blon_0388. KEGG R07281.
- 4 Fe2+ + 4 H+ + O2 → 4 Fe3+ + 2 H2O in the cytosol. Ferroxidase (EC 1.16.3.1), encoded by Blon_0029. KEGG R00078.
- GTP + 3 H2O → 2,5-Diamino-6-hydroxy-4-(5-phosphoribosylamino)-pyrimidine + Formate + 2 H+ + Diphosphate in the cytosol. GTP cyclohydrolase II (EC 3.5.4.25), encoded by Blon_0388.
- ATP + GTP → AMP + Guanosine 3-diphosphate 5-triphosphate + H+ in the cytosol. GTP diphosphokinase (EC 2.7.6.5), encoded by Blon_0971. KEGG R00429.
- H2O + NMN → phosphate + N-Ribosylnicotinamide in the cytosol. 5-Nucleotidase (dTMP) (EC 3.1.3.35, 3.1.3.5, 3.1.3.89), encoded by Blon_2163 or Blon_0703.
- 5-Amino-6-(5-phosphoribitylamino)uracil + H2O → 4-(1-D-Ribitylamino)-5-aminouracil + phosphate in the cytosol. pyrimidine phosphatase (EC 3.1.3.-), no gene assigned. KEGG R07280.
- ATP + Riboflavin → ADP + FMN + H+ in the cytosol. Riboflavin Kinase (EC 2.7.1.26), encoded by Blon_2195. KEGG R00549.
- ATP + FMN + H+ → FAD + Diphosphate in the cytosol. FMN Adenylyltransferase (EC 2.7.7.2), encoded by Blon_2195. KEGG R00161.
- FMN + H+ + NADPH → Reduced FMN + NADP+ in the cytosol. FMN reductase (EC 1.5.1.29), encoded by Blon_2447. KEGG R05706.

Genes: Blon_0388, Blon_0029, Blon_2195, Blon_2447, Blon_0971, Blon_2163, Blon_0703